Sporosarcina_sp_MAG_01_testmultiplegenomes (TheMEMOLab/SalmonMicrobialGenomeAtlas_SMGA): Terpenoid backbone biosynthesis
Organism: an organism or community that the file does not name
14 reactions and 7 genes.

reaction | equation | compartment | EC | gene rule | PMID
DXPS: 1-deoxy-D-xylulose 5-phosphate synthase | Glyceraldehyde 3-phosphate + H+ + Pyruvate → CO2 + 1-deoxy-D-xylulose 5-phosphate | cytosol | 2.2.1.7 | Sporosarcina_sp._MAG_01__testmultiplegenomes.RAST.CDS.1127 | -
DXPRIr: 1-deoxy-D-xylulose reductoisomerase, reversible | 1-deoxy-D-xylulose 5-phosphate + H+ + NADPH ⇌ 2-C-methyl-D-erythritol 4-phosphate + NADP+ | cytosol | - | Sporosarcina_sp._MAG_01__testmultiplegenomes.RAST.CDS.1348 | -
MEPCT: 2-C-methyl-D-erythritol 4-phosphate cytidylyltransferase | 2-C-methyl-D-erythritol 4-phosphate + CTP + H+ → 4-(cytidine 5-diphospho)-2-C-methyl-D-erythritol + Diphosphate | cytosol | 2.7.7.60 | Sporosarcina_sp._MAG_01__testmultiplegenomes.RAST.CDS.2638 | -
CDPMEK: 4-(cytidine 5-diphospho)-2-C-methyl-D-erythritol kinase | 4-(cytidine 5-diphospho)-2-C-methyl-D-erythritol + ATP → 2-phospho-4-(cytidine 5-diphospho)-2-C-methyl-D-erythritol + ADP + H+ | cytosol | 2.7.1.148 | Sporosarcina_sp._MAG_01__testmultiplegenomes.RAST.CDS.2080 or Sporosarcina_sp._MAG_01__testmultiplegenomes.RAST.CDS.1395 | -
MECDPS: 2-C-methyl-D-erythritol 2,4-cyclodiphosphate synthase | 2-phospho-4-(cytidine 5-diphospho)-2-C-methyl-D-erythritol → 2-C-methyl-D-erythritol 2,4-cyclodiphosphate + CMP | cytosol | 4.6.1.12 | Sporosarcina_sp._MAG_01__testmultiplegenomes.RAST.CDS.2639 | -
MECDPDH2: 2C-methyl-D-erythritol 2,4 cyclodiphosphate dehydratase | 2-C-methyl-D-erythritol 2,4-cyclodiphosphate + NADH → 1-hydroxy-2-methyl-2-(E)-butenyl 4-diphosphate + H2O + NAD+ | cytosol | - | - | -
DMPPS: 1-hydroxy-2-methyl-2-(E)-butenyl 4-diphosphate reductase (dmpp) | 1-hydroxy-2-methyl-2-(E)-butenyl 4-diphosphate + H+ + NADH → Dimethylallyl diphosphate + H2O + NAD+ | cytosol | 1.17.1.2 | - | -
IPDPS: 1-hydroxy-2-methyl-2-(E)-butenyl 4-diphosphate reductase (ipdp) | 1-hydroxy-2-methyl-2-(E)-butenyl 4-diphosphate + H+ + NADH → H2O + Isopentenyl diphosphate + NAD+ | cytosol | 1.17.1.2 | - | -
GGTT: geranylgeranyltranstransferase | 2-trans,6-trans,10-trans-geranylgeranyl diphosphate(3-) + Isopentenyl diphosphate → all-trans-Pentaprenyl diphosphate + Diphosphate | cytosol | 2.5.1.81 | Sporosarcina_sp._MAG_01__testmultiplegenomes.RAST.CDS.1788 | -
PPTT: trans-pentaprenyltranstransferase | Isopentenyl diphosphate + all-trans-Pentaprenyl diphosphate → all-trans-Hexaprenyl diphosphate + Diphosphate | cytosol | 2.5.1.- | Sporosarcina_sp._MAG_01__testmultiplegenomes.RAST.CDS.1788 | -
HEXTT: trans-hexaprenyltranstransferase | all-trans-Hexaprenyl diphosphate + Isopentenyl diphosphate → all-trans-Heptaprenyl diphosphate + Diphosphate | cytosol | 2.5.1.- | Sporosarcina_sp._MAG_01__testmultiplegenomes.RAST.CDS.1788 | -
HETT: all-trans-Heptaprenyltransferase | all-trans-Heptaprenyl diphosphate + Isopentenyl diphosphate → all-trans-Octaprenyl diphosphate + Diphosphate | cytosol | - | - | -
IPDPUPT: di-trans,poly-cis-Decaprenyl-diphosphate:isopentenyl-diphosphate | 7 Isopentenyl diphosphate + trans,trans,cis-Geranylgeranyl diphosphate → 7 Diphosphate + Undecaprenyl diphosphate | cytosol | - | - | -
PREN: prenyl transferase | Farnesyl diphosphate + 4 Isopentenyl diphosphate → all-trans-Heptaprenyl diphosphate + 4 Diphosphate | cytosol | - | Sporosarcina_sp._MAG_01__testmultiplegenomes.RAST.CDS.1788 | -

Genes: Sporosarcina_sp._MAG_01__testmultiplegenomes.RAST.CDS.2080, Sporosarcina_sp._MAG_01__testmultiplegenomes.RAST.CDS.1395, Sporosarcina_sp._MAG_01__testmultiplegenomes.RAST.CDS.1348, Sporosarcina_sp._MAG_01__testmultiplegenomes.RAST.CDS.1127, Sporosarcina_sp._MAG_01__testmultiplegenomes.RAST.CDS.1788, Sporosarcina_sp._MAG_01__testmultiplegenomes.RAST.CDS.2639, Sporosarcina_sp._MAG_01__testmultiplegenomes.RAST.CDS.2638